KBase model GCF_000026005.1: Reactions with no subsystem (part 1 of 2)
Organism: Ehrlichia ruminantium str. Welgevonden
184 reactions and 129 genes.

1. citrate hydroxymutase (rxn00973_c0), EC 4.2.1.3
   Citrate ⇌ Isocitrate  (cytosol)
   Genes: acnA [ERUM_RS04280]
   KEGG R01324

2. [Acyl-carrier-protein] acetyltransferase (rxn05457_c0)
   CoA + Myristoyl-ACP ⇌ Myristoyl-CoA + ACP  (cytosol)
   Genes: ERUM_RS04030

3. myristoyl-glycerol-3-phosphate O-acyltransferase (rxn10203_c0), EC 2.3.1.15
   Glycerol-3-phosphate + Myristoyl-CoA → CoA + 1-tetradecanoyl-sn-glycerol 3-phosphate  (cytosol)
   Genes: plsX [ERUM_RS03120] and plsY [ERUM_RS00080]

4. myristoyl-1-acylglycerol-3-phosphate O-acyltransferase (rxn10212_c0), EC 2.3.1.51
   H+ + Myristoyl-CoA + 1-tetradecanoyl-sn-glycerol 3-phosphate → CoA + 1,2-ditetradecanoyl-sn-glycerol 3-phosphate  (cytosol)
   Genes: ERUM_RS00305

5. stearyl-ACP:[acyl-carrier-protein] transferase (rxn05459_c0), EC 2.3.1.3
   CoA + H+ + Octodecanoyl-ACP ⇌ strcoa + ACP  (cytosol)
   Genes: ERUM_RS04030

6. stearoyl-1-acylglycerol-3-phosphate O-acyltransferase (rxn10213_c0), EC 2.3.1.51
   H+ + strcoa + 1-octadecanoyl-sn-glycerol 3-phosphate → CoA + 1,2-dioctadecanoyl-sn-glycerol 3-phosphate  (cytosol)
   Genes: ERUM_RS00305

7. 13-methyl-tetra-decanoyl-ACP:[acyl-carrier-protein] transferase (rxn05453_c0), EC 2.3.1.0
   CoA + 2 H+ + 13-methyl-tetra-decanoyl-ACP ⇌ fa3coa + ACP  (cytosol)
   Genes: ERUM_RS04030

8. isopentadecanoyl-glycerol-3-phosphate O-acyltransferase (rxn10208_c0), EC 2.3.1.15
   Glycerol-3-phosphate + fa3coa → CoA + 1-isopentadecanoyl-sn-glycerol 3-phosphate  (cytosol)
   Genes: plsX [ERUM_RS03120] and plsY [ERUM_RS00080]

9. isopentadecanoyl-1-acylglycerol-3-phosphate O-acyltransferase (rxn10217_c0), EC 2.3.1.51
   fa3coa + 1-isopentadecanoyl-sn-glycerol 3-phosphate → CoA + H+ + 1,2-diisopentadecanoyl-sn-glycerol 3-phosphate  (cytosol)
   Genes: ERUM_RS00305

10. isopentadecanoyl-phosphatidate cytidylyltransferase (rxn10223_c0), EC 2.7.7.41
   CTP + 1,2-diisopentadecanoyl-sn-glycerol 3-phosphate ⇌ PPi + H+ + CDP-1,2-diisopentadecanoylglycerol  (cytosol)
   Genes: ERUM_RS03900

11. isopentadecanoyl-CDPdiacylglycerol:sn-glycerol-3-phosphate 3-phosphatidyltransferase (rxn10262_c0), EC 2.7.8.5
   Glycerol-3-phosphate + CDP-1,2-diisopentadecanoylglycerol ⇌ CMP + Diisopentadecanoylphosphatidylglycerophosphate  (cytosol)
   Genes: pgsA [ERUM_RS04480]

12. isopentadecanoyl-Phosphatidylglycerophosphate phosphohydrolase (rxn10268_c0), EC 3.1.3.27
   H2O + Diisopentadecanoylphosphatidylglycerophosphate → Phosphate + H+ + Diisopentadecanoylphosphatidylglycerol  (cytosol)
   Genes: ERUM_RS01095

13. isopentadecanoyl-CDPdiacylglycerol-serine O-phosphatidyltransferase (rxn10229_c0), EC 2.7.8.8
   L-Serine + CDP-1,2-diisopentadecanoylglycerol → CMP + 2 H+ + Diisopentadecanoylphosphatidylserine  (cytosol)
   Genes: ERUM_RS01720

14. isopentadecanoyl-phosphatidylserine decarboxylase (rxn10235_c0), EC 4.1.1.65
   2 H+ + Diisopentadecanoylphosphatidylserine ⇌ CO2 + Diisopentadecanoylphosphatidylethanolamine  (cytosol)
   Genes: ERUM_RS01725

15. 2-methylbutanoyl-CoA:[acyl-carrier-protein] transferase (rxn05358_c0), EC 2.3.1.0
   2-Methylbutyryl-CoA + ACP ⇌ CoA + H+ + 2-methylbutyryl-ACP  (cytosol)
   Genes: ERUM_RS04030

16. 4-methyl-3-oxo-hexanoyl-ACP:malonyl-[acyl-carrier-protein] C-acyltransferase (decarboxylating) (rxn05359_c0), EC 2.3.1.0
   Malonyl-acyl-carrierprotein- + 2-methylbutyryl-ACP → CO2 + ACP + 4-methyl-3-oxo-hexanoyl-ACP  (cytosol)
   Genes: ERUM_RS03115 and fabF [ERUM_RS01195]

17. 2-methylpropionyl-CoA:[acyl-carrier-protein] transferase (rxn05408_c0), EC 2.3.1.0
   Isobutyryl-CoA + ACP ⇌ CoA + H+ + isobutyryl-ACP  (cytosol)
   Genes: ERUM_RS04030

18. 2-methylpropionyl-ACP:malonyl-[acyl-carrier-protein] C-acyltransferase (decarboxylating) (rxn05409_c0), EC 2.3.1.0
   Malonyl-acyl-carrierprotein- + isobutyryl-ACP → CO2 + ACP + 4-methyl-3-oxo-pentanoyl-ACP  (cytosol)
   Genes: ERUM_RS03115 and fabF [ERUM_RS01195]

19. 14-methyl-hexa-decanoyl-ACP:[acyl-carrier-protein] transferase (rxn05452_c0), EC 2.3.1.0
   CoA + 2 H+ + 14-methyl-hexa-decanoyl-ACP ⇌ fa12coa + ACP  (cytosol)
   Genes: ERUM_RS04030

20. anteisoheptadecanoyl-1-acylglycerol-3-phosphate O-acyltransferase (rxn10215_c0), EC 2.3.1.51
   fa12coa + 1-anteisoheptadecanoyl-sn-glycerol 3-phosphate → CoA + H+ + 1,2-dianteisoheptadecanoyl-sn-glycerol 3-phosphate  (cytosol)
   Genes: ERUM_RS00305

21. anteisoheptadecanoyl-phosphatidate cytidylyltransferase (rxn10221_c0), EC 2.7.7.41
   CTP + 1,2-dianteisoheptadecanoyl-sn-glycerol 3-phosphate ⇌ PPi + H+ + CDP-1,2-dianteisoheptadecanoylglycerol  (cytosol)
   Genes: ERUM_RS03900

22. anteisoheptadecanoyl-CDPdiacylglycerol-serine O-phosphatidyltransferase (rxn10227_c0), EC 2.7.8.8
   L-Serine + CDP-1,2-dianteisoheptadecanoylglycerol → CMP + 2 H+ + Dianteisoheptadecanoylphosphatidylserine  (cytosol)
   Genes: ERUM_RS01720

23. anteisoheptadecanoyl-phosphatidylserine decarboxylase (rxn10233_c0), EC 4.1.1.65
   2 H+ + Dianteisoheptadecanoylphosphatidylserine ⇌ CO2 + Dianteisoheptadecanoylphosphatidylethanolamine  (cytosol)
   Genes: ERUM_RS01725

24. GramNegativeBiomass auto biomass (bio1_biomass)
   35.5403 H2O + 40.1102 ATP + 0.00309647 NAD + 0.00309647 NADP + 0.00309647 CoA + 0.00309647 FAD + 0.00309647 Pyridoxal phosphate + 0.00309647 S-Adenosyl-L-methionine + 0.219088 L-Glutamate + 0.00309647 Heme + 0.00309647 Mn2+ + 0.50987 Glycine + 0.00309647 Zn2+ + 0.427934 L-Alanine + 0.135407 GTP + 0.285438 L-Lysine + 0.200831 L-Aspartate + 0.00309647 GSH + 0.00309647 Sulfate + 0.246697 L-Arginine + 0.0841036 CTP + 0.219088 L-Glutamine + 0.179456 L-Serine + 0.00309647 TPP + 0.00309647 Cu2+ + 0.127801 L-Methionine + 0.0908319 UTP + 0.00309647 Ca2+ + 0.0472019 L-Tryptophan + 0.154519 L-Phenylalanine + 0.120677 L-Tyrosine + 0.0761465 L-Cysteine + 0.00309647 Tetrahydrofolate + 0.00309647 Cl- + 0.375389 L-Leucine + 0.0232354 dATP + 0.00309647 Putrescine + 0.0792636 L-Histidine + 0.184355 L-Proline + 0.200831 L-Asparagine + 0.00309647 Co2+ + 0.352233 L-Valine + 0.211073 L-Threonine + 0.00309647 Calomide + 0.00309647 10-Formyltetrahydrofolate + 0.00309647 K+ + 0.00309647 Riboflavin + 0.00881342 dGTP + 0.00309647 Mg + 0.00309647 Spermidine + 0.241799 L-Isoleucine + 0.00309647 5-Methyltetrahydrofolate + 0.00881342 dCTP + 0.0232354 TTP + 0.00309647 Siroheme + 0.0250106 Bactoprenyl diphosphate + 0.00309647 Fe2+ + 0.00309647 fe3 + 0.00309647 ACP + 0.00309647 2-Demethylmenaquinone 8 + 0.0250106 core oligosaccharide lipid A + 0.00309647 Menaquinone 8 + 0.010648 phosphatidylethanolamine dioctadecanoyl + 0.010648 Phosphatidylglycerol dioctadecanoyl + 0.00309647 Ubiquinone-8 + 0.0250106 Peptidoglycan polymer (n subunits) + 0.010648 Diisoheptadecanoylphosphatidylethanolamine + 0.010648 Dianteisoheptadecanoylphosphatidylethanolamine + 0.010648 Diisoheptadecanoylphosphatidylglycerol + 0.010648 Dianteisoheptadecanoylphosphatidylglycerol + 0.010648 Stearoylcardiolipin (B. subtilis) + 0.010648 Isoheptadecanoylcardiolipin (B. subtilis) + 0.010648 Anteisoheptadecanoylcardiolipin (B. subtilis) + Protein biosynthesis + DNA replication + RNA transcription → 40 ADP + 39.9969 Phosphate + 0.484616 PPi + 40 H+ + 0.00309647 Dimethylbenzimidazole + 0.00309647 Cobinamide + Biomass + 0.00309647 apo-ACP + 0.0250106 Peptidoglycan polymer (n-1 subunits)  (cytosol)

25. Peptidoglycan subunit synthesis (rxn10199_c0)
   Undecaprenyl-diphospho-N-acetylmuramoyl--N-acetylglucosamine-L-ala-D-glu-meso-2-6-diaminopimeloyl-D-ala-D-ala + Peptidoglycan polymer (n-1 subunits) → Bactoprenyl diphosphate + Peptidoglycan polymer (n subunits)  (cytosol)

26. anteisoheptadecanoyl-CDPdiacylglycerol:sn-glycerol-3-phosphate 3-phosphatidyltransferase (rxn10260_c0), EC 2.7.8.5
   Glycerol-3-phosphate + CDP-1,2-dianteisoheptadecanoylglycerol ⇌ CMP + Dianteisoheptadecanoylphosphatidylglycerophosphate  (cytosol)
   Genes: pgsA [ERUM_RS04480]

27. anteisoheptadecanoyl-Phosphatidylglycerophosphate phosphohydrolase (rxn10266_c0), EC 3.1.3.27
   H2O + Dianteisoheptadecanoylphosphatidylglycerophosphate → Phosphate + H+ + Dianteisoheptadecanoylphosphatidylglycerol  (cytosol)
   Genes: ERUM_RS01095

28. anteisoheptadecanoyl-cardiolipin synthase (rxn10338_c0)
   2 Dianteisoheptadecanoylphosphatidylglycerol → Glycerol + Anteisoheptadecanoylcardiolipin (B. subtilis)  (cytosol)

29. Glycerol hydro-lyase (rxn00769_c0), EC 4.2.1.30
   Glycerol → H2O + Lactaldehyde  (cytosol)
   KEGG R01048

30. anteisoheptadecanoyl-glycerol-3-phosphate O-acyltransferase (rxn10206_c0), EC 2.3.1.15
   Glycerol-3-phosphate + fa12coa → CoA + 1-anteisoheptadecanoyl-sn-glycerol 3-phosphate  (cytosol)
   Genes: plsX [ERUM_RS03120] and plsY [ERUM_RS00080]

31. 12-methyl-tetra-decanoyl-ACP:[acyl-carrier-protein] transferase (rxn05451_c0), EC 2.3.1.0
   CoA + 2 H+ + 12-methyl-tetra-decanoyl-ACP ⇌ fa4coa + ACP  (cytosol)
   Genes: ERUM_RS04030

32. anteisopentadecanoyl-glycerol-3-phosphate O-acyltransferase (rxn10209_c0), EC 2.3.1.15
   Glycerol-3-phosphate + fa4coa → CoA + 1-anteisopentadecanoyl-sn-glycerol 3-phosphate  (cytosol)
   Genes: plsX [ERUM_RS03120] and plsY [ERUM_RS00080]

33. anteisopentadecanoyl-1-acylglycerol-3-phosphate O-acyltransferase (rxn10218_c0), EC 2.3.1.51
   fa4coa + 1-anteisopentadecanoyl-sn-glycerol 3-phosphate → CoA + H+ + 1,2-dianteisopentadecanoyl-sn-glycerol 3-phosphate  (cytosol)
   Genes: ERUM_RS00305

34. anteisopentadecanoyl-phosphatidate cytidylyltransferase (rxn10224_c0), EC 2.7.7.41
   CTP + 1,2-dianteisopentadecanoyl-sn-glycerol 3-phosphate ⇌ PPi + H+ + CDP-1,2-dianteisopentadecanoylglycerol  (cytosol)
   Genes: ERUM_RS03900

35. anteisopentadecanoyl-CDPdiacylglycerol-serine O-phosphatidyltransferase (rxn10230_c0), EC 2.7.8.8
   L-Serine + CDP-1,2-dianteisopentadecanoylglycerol → CMP + 2 H+ + Dianteisopentadecanoylphosphatidylserine  (cytosol)
   Genes: ERUM_RS01720

36. anteisopentadecanoyl-phosphatidylserine decarboxylase (rxn10236_c0), EC 4.1.1.65
   2 H+ + Dianteisopentadecanoylphosphatidylserine ⇌ CO2 + Dianteisopentadecanoylphosphatidylethanolamine  (cytosol)
   Genes: ERUM_RS01725

37. anteisopentadecanoyl-CDPdiacylglycerol:sn-glycerol-3-phosphate 3-phosphatidyltransferase (rxn10263_c0), EC 2.7.8.5
   Glycerol-3-phosphate + CDP-1,2-dianteisopentadecanoylglycerol ⇌ CMP + Dianteisopentadecanoylphosphatidylglycerophosphate  (cytosol)
   Genes: pgsA [ERUM_RS04480]

38. anteisopentadecanoyl-Phosphatidylglycerophosphate phosphohydrolase (rxn10269_c0), EC 3.1.3.27
   H2O + Dianteisopentadecanoylphosphatidylglycerophosphate → Phosphate + H+ + Dianteisopentadecanoylphosphatidylglycerol  (cytosol)
   Genes: ERUM_RS01095

39. 12-methyl-tridecanoyl-ACP:[acyl-carrier-protein] transferase (rxn05455_c0), EC 2.3.1.0
   CoA + 2 H+ + 12-methyl-tridecanoyl-ACP ⇌ fa1coa + ACP  (cytosol)
   Genes: ERUM_RS04030

40. isotetradecanoyl-1-acylglycerol-3-phosphate O-acyltransferase (rxn10216_c0), EC 2.3.1.51
   fa1coa + 1-isotetradecanoyl-sn-glycerol 3-phosphate → CoA + H+ + 1,2-diisotetradecanoyl-sn-glycerol 3-phosphate  (cytosol)
   Genes: ERUM_RS00305

41. isotetradecanoyl-phosphatidate cytidylyltransferase (rxn10222_c0), EC 2.7.7.41
   CTP + 1,2-diisotetradecanoyl-sn-glycerol 3-phosphate ⇌ PPi + H+ + CDP-1,2-diisotetradecanoylglycerol  (cytosol)
   Genes: ERUM_RS03900

42. isotetradecanoyl-CDPdiacylglycerol-serine O-phosphatidyltransferase (rxn10228_c0), EC 2.7.8.8
   L-Serine + CDP-1,2-diisotetradecanoylglycerol → CMP + 2 H+ + Diisotetradecanoylphosphatidylserine  (cytosol)
   Genes: ERUM_RS01720

43. isotetradecanoyl-phosphatidylserine decarboxylase (rxn10234_c0), EC 4.1.1.65
   2 H+ + Diisotetradecanoylphosphatidylserine ⇌ CO2 + Diisotetradecanoylphosphatidylethanolamine  (cytosol)
   Genes: ERUM_RS01725

44. isotetradecanoyl-CDPdiacylglycerol:sn-glycerol-3-phosphate 3-phosphatidyltransferase (rxn10261_c0), EC 2.7.8.5
   Glycerol-3-phosphate + CDP-1,2-diisotetradecanoylglycerol ⇌ CMP + Diisotetradecanoylphosphatidylglycerophosphate  (cytosol)
   Genes: pgsA [ERUM_RS04480]

45. isotetradecanoyl-Phosphatidylglycerophosphate phosphohydrolase (rxn10267_c0), EC 3.1.3.27
   H2O + Diisotetradecanoylphosphatidylglycerophosphate → Phosphate + H+ + Diisotetradecanoylphosphatidylglycerol  (cytosol)
   Genes: ERUM_RS01095

46. isotetradecanoyl-glycerol-3-phosphate O-acyltransferase (rxn10207_c0), EC 2.3.1.15
   Glycerol-3-phosphate + fa1coa → CoA + 1-isotetradecanoyl-sn-glycerol 3-phosphate  (cytosol)
   Genes: plsX [ERUM_RS03120] and plsY [ERUM_RS00080]

47. 15-methyl-hexa-decanoyl-ACP:[acyl-carrier-protein] transferase (rxn05454_c0), EC 2.3.1.0
   CoA + 2 H+ + 15-methyl-hexa-decanoyl-ACP ⇌ fa11coa + ACP  (cytosol)
   Genes: ERUM_RS04030

48. isoheptadecanoyl-glycerol-3-phosphate O-acyltransferase (rxn10205_c0), EC 2.3.1.15
   Glycerol-3-phosphate + fa11coa → CoA + 1-isoheptadecanoyl-sn-glycerol 3-phosphate  (cytosol)
   Genes: plsX [ERUM_RS03120] and plsY [ERUM_RS00080]

49. isoheptadecanoyl-1-acylglycerol-3-phosphate O-acyltransferase (rxn10214_c0), EC 2.3.1.51
   fa11coa + 1-isoheptadecanoyl-sn-glycerol 3-phosphate → CoA + H+ + 1,2-diisoheptadecanoyl-sn-glycerol 3-phosphate  (cytosol)
   Genes: ERUM_RS00305

50. isoheptadecanoyl-phosphatidate cytidylyltransferase (rxn10220_c0), EC 2.7.7.41
   CTP + 1,2-diisoheptadecanoyl-sn-glycerol 3-phosphate ⇌ PPi + H+ + CDP-1,2-diisoheptadecanoylglycerol  (cytosol)
   Genes: ERUM_RS03900

51. isoheptadecanoyl-CDPdiacylglycerol-serine O-phosphatidyltransferase (rxn10226_c0), EC 2.7.8.8
   L-Serine + CDP-1,2-diisoheptadecanoylglycerol → CMP + 2 H+ + Diisoheptadecanoylphosphatidylserine  (cytosol)
   Genes: ERUM_RS01720

52. isoheptadecanoyl-phosphatidylserine decarboxylase (rxn10232_c0), EC 4.1.1.65
   2 H+ + Diisoheptadecanoylphosphatidylserine ⇌ CO2 + Diisoheptadecanoylphosphatidylethanolamine  (cytosol)
   Genes: ERUM_RS01725

53. isoheptadecanoyl-CDPdiacylglycerol:sn-glycerol-3-phosphate 3-phosphatidyltransferase (rxn10259_c0), EC 2.7.8.5
   Glycerol-3-phosphate + CDP-1,2-diisoheptadecanoylglycerol ⇌ CMP + Diisoheptadecanoylphosphatidylglycerophosphate  (cytosol)
   Genes: pgsA [ERUM_RS04480]

54. isoheptadecanoyl-Phosphatidylglycerophosphate phosphohydrolase (rxn10265_c0), EC 3.1.3.27
   H2O + Diisoheptadecanoylphosphatidylglycerophosphate → Phosphate + H+ + Diisoheptadecanoylphosphatidylglycerol  (cytosol)
   Genes: ERUM_RS01095

55. isoheptadecanoyl-cardiolipin synthase (rxn10337_c0)
   2 Diisoheptadecanoylphosphatidylglycerol → Glycerol + Isoheptadecanoylcardiolipin (B. subtilis)  (cytosol)

56. 14-methyl-pentadecanoyl-ACP:[acyl-carrier-protein] transferase (rxn05456_c0), EC 2.3.1.0
   CoA + 2 H+ + 14-methyl-pentadecanoyl-ACP ⇌ fa6coa + ACP  (cytosol)
   Genes: ERUM_RS04030

57. isohexadecanoyl-1-acylglycerol-3-phosphate O-acyltransferase (rxn10219_c0), EC 2.3.1.51
   fa6coa + 1-isohexadecanoyl-sn-glycerol 3-phosphate → CoA + H+ + 1,2-diisohexadecanoyl-sn-glycerol 3-phosphate  (cytosol)
   Genes: ERUM_RS00305

58. isohexadecanoyl-phosphatidate cytidylyltransferase (rxn10225_c0), EC 2.7.7.41
   CTP + 1,2-diisohexadecanoyl-sn-glycerol 3-phosphate ⇌ PPi + H+ + CDP-1,2-diisohexadecanoylglycerol  (cytosol)
   Genes: ERUM_RS03900

59. isohexadecanoyl-CDPdiacylglycerol-serine O-phosphatidyltransferase (rxn10231_c0), EC 2.7.8.8
   L-Serine + CDP-1,2-diisohexadecanoylglycerol → CMP + 2 H+ + Diisohexadecanoylphosphatidylserine  (cytosol)
   Genes: ERUM_RS01720

60. isohexadecanoyl-phosphatidylserine decarboxylase (rxn10237_c0), EC 4.1.1.65
   2 H+ + Diisohexadecanoylphosphatidylserine ⇌ CO2 + Diisohexadecanoylphosphatidylethanolamine  (cytosol)
   Genes: ERUM_RS01725

61. isohexadecanoyl-CDPdiacylglycerol:sn-glycerol-3-phosphate 3-phosphatidyltransferase (rxn10264_c0), EC 2.7.8.5
   Glycerol-3-phosphate + CDP-1,2-diisohexadecanoylglycerol ⇌ CMP + Diisohexadecanoylphosphatidylglycerophosphate  (cytosol)
   Genes: pgsA [ERUM_RS04480]

62. isohexadecanoyl-Phosphatidylglycerophosphate phosphohydrolase (rxn10270_c0), EC 3.1.3.27
   H2O + Diisohexadecanoylphosphatidylglycerophosphate → Phosphate + H+ + Diisohexadecanoylphosphatidylglycerol  (cytosol)
   Genes: ERUM_RS01095

63. isohexadecanoyl-glycerol-3-phosphate O-acyltransferase (rxn10210_c0), EC 2.3.1.15
   Glycerol-3-phosphate + fa6coa → CoA + 1-isohexadecanoyl-sn-glycerol 3-phosphate  (cytosol)
   Genes: plsX [ERUM_RS03120] and plsY [ERUM_RS00080]

64. 3-methylbutanoyl-CoA:[acyl-carrier-protein] transferase (rxn05383_c0), EC 2.3.1.0
   Isovaleryl-CoA + ACP ⇌ CoA + H+ + isovaleryl-ACP  (cytosol)
   Genes: ERUM_RS04030

65. 3-methylbutanoyl-ACP:malonyl-[acyl-carrier-protein] C-acyltransferase (decarboxylating) (rxn05384_c0), EC 2.3.1.0
   Malonyl-acyl-carrierprotein- + isovaleryl-ACP → CO2 + ACP + 5-methyl-3-oxo-hexanoyl-ACP  (cytosol)
   Genes: ERUM_RS03115 and fabF [ERUM_RS01195]

66. 5-methyl-3-oxo-hexanoyl-ACP:NADP+ oxidoreductase (rxn05385_c0), EC 1.1.1.0
   NADPH + H+ + 5-methyl-3-oxo-hexanoyl-ACP ⇌ NADP + 5-methyl-3-hydroxy-hexanoyl-ACP  (cytosol)
   Genes: fabG [ERUM_RS02100]

67. 5-methyl-3-hydroxy-hexanoyl-ACP hydro-lyase (rxn05386_c0), EC 4.2.1.0
   5-methyl-3-hydroxy-hexanoyl-ACP → H2O + 5-methyl-trans-hex-2-enoyl-ACP  (cytosol)

68. 5-methyl-trans-hex-2-enoyl-ACP:NAD+ oxidoreductase (A-specific) (rxn05439_c0), EC 1.3.1.0
   NADH + H+ + 5-methyl-trans-hex-2-enoyl-ACP → NAD + 5-methyl-hexanoyl-ACP  (cytosol)
   Genes: fabI [ERUM_RS01575]

69. 5-methyl-hexanoyl-ACP:malonyl-[acyl-carrier-protein] C-acyltransferase (decarboxylating) (rxn05388_c0), EC 2.3.1.0
   Malonyl-acyl-carrierprotein- + 5-methyl-hexanoyl-ACP → CO2 + ACP + 7-methyl-3-oxo-octanoyl-ACP  (cytosol)
   Genes: ERUM_RS03115 and fabF [ERUM_RS01195]

70. 7-methyl-3-oxo-octanoyl-ACP:NADP+ oxidoreductase (rxn05389_c0), EC 1.1.1.0
   NADPH + H+ + 7-methyl-3-oxo-octanoyl-ACP ⇌ NADP + 7-methyl-3-hydroxy-octanoyl-ACP  (cytosol)
   Genes: fabG [ERUM_RS02100]

71. 7-methyl-3-hydroxy-octanoyl-ACP hydro-lyase (rxn05390_c0), EC 4.2.1.0
   7-methyl-3-hydroxy-octanoyl-ACP → H2O + 7-methyl-trans-oct-2-enoyl-ACP  (cytosol)

72. 7-methyl-trans-oct-2-enoyl-ACP:NAD+ oxidoreductase (A-specific) (rxn05440_c0), EC 1.3.1.0
   NADH + H+ + 7-methyl-trans-oct-2-enoyl-ACP → NAD + 7-methyl-octanoyl-ACP  (cytosol)
   Genes: fabI [ERUM_RS01575]

73. 7-methyl-octanoyl-ACP:malonyl-[acyl-carrier-protein] C-acyltransferase (decarboxylating) (rxn05392_c0), EC 2.3.1.0
   Malonyl-acyl-carrierprotein- + 7-methyl-octanoyl-ACP → CO2 + ACP + 9-methyl-3-oxo-decanoyl-ACP  (cytosol)
   Genes: ERUM_RS03115 and fabF [ERUM_RS01195]

74. 9-methyl-3-oxo-decanoyl-ACP:NADP+ oxidoreductase (rxn05393_c0), EC 1.1.1.0
   NADPH + H+ + 9-methyl-3-oxo-decanoyl-ACP ⇌ NADP + 9-methyl-3-hydroxy-decanoyl-ACP  (cytosol)
   Genes: fabG [ERUM_RS02100]

75. 9-methyl-3-hydroxy-decanoyl-ACP hydro-lyase (rxn05394_c0), EC 4.2.1.0
   9-methyl-3-hydroxy-decanoyl-ACP → H2O + 9-methyl-trans-dec-2-enoyl-ACP  (cytosol)

76. 9-methyl-trans-dec-2-enoyl-ACP:NAD+ oxidoreductase (A-specific) (rxn05441_c0), EC 1.3.1.0
   NADH + H+ + 9-methyl-trans-dec-2-enoyl-ACP → NAD + 9-methyl-decanoyl-ACP  (cytosol)
   Genes: fabI [ERUM_RS01575]

77. 9-methyl-decanoyl-ACP:malonyl-[acyl-carrier-protein] C-acyltransferase (decarboxylating) (rxn05396_c0), EC 2.3.1.0
   Malonyl-acyl-carrierprotein- + 9-methyl-decanoyl-ACP → CO2 + ACP + 11-methyl-3-oxo-dodecanoyl-ACP  (cytosol)
   Genes: ERUM_RS03115 and fabF [ERUM_RS01195]

78. 11-methyl-3-oxo-dodecanoyl-ACP:NADP+ oxidoreductase (rxn05397_c0), EC 1.1.1.0
   NADPH + H+ + 11-methyl-3-oxo-dodecanoyl-ACP ⇌ NADP + 11-methyl-3-hydroxy-dodecanoyl-ACP  (cytosol)
   Genes: fabG [ERUM_RS02100]

79. 11-methyl-3-hydroxy-dodecanoyl-ACP hydro-lyase (rxn05398_c0), EC 4.2.1.0
   11-methyl-3-hydroxy-dodecanoyl-ACP → H2O + 11-methyl-trans-dodec-2-enoyl-ACP  (cytosol)

80. 11-methyl-trans-dodec-2-enoyl-ACP:NAD+ oxidoreductase (A-specific) (rxn05442_c0), EC 1.3.1.0
   NADH + H+ + 11-methyl-trans-dodec-2-enoyl-ACP → NAD + 11-methyl-dodecanoyl-ACP  (cytosol)
   Genes: fabI [ERUM_RS01575]

81. 11-methyl-dodecanoyl-ACP:malonyl-[acyl-carrier-protein] C-acyltransferase (decarboxylating) (rxn05400_c0), EC 2.3.1.0
   Malonyl-acyl-carrierprotein- + 11-methyl-dodecanoyl-ACP → CO2 + ACP + 13-methyl-3-oxo-tetra-decanoyl-ACP  (cytosol)
   Genes: ERUM_RS03115 and fabF [ERUM_RS01195]

82. 13-methyl-3-oxo-tetra-decanoyl-ACP:NADP+ oxidoreductase (rxn05401_c0), EC 1.1.1.0
   NADPH + H+ + 13-methyl-3-oxo-tetra-decanoyl-ACP ⇌ NADP + 13-methyl-3-hydroxy-tetra-decanoyl-ACP  (cytosol)
   Genes: fabG [ERUM_RS02100]

83. 13-methyl-3-hydroxy-tetra-decanoyl-ACP hydro-lyase (rxn05402_c0), EC 4.2.1.0
   13-methyl-3-hydroxy-tetra-decanoyl-ACP → H2O + 13-methyl-trans-tetra-dec-2-enoyl-ACP  (cytosol)

84. 13-methyl-trans-tetra-dec-2-enoyl-ACP:NAD+ oxidoreductase (A-specific) (rxn05443_c0), EC 1.3.1.0
   NADH + H+ + 13-methyl-trans-tetra-dec-2-enoyl-ACP → NAD + 13-methyl-tetra-decanoyl-ACP  (cytosol)
   Genes: fabI [ERUM_RS01575]

85. 13-methyl-tetra-decanoyl-ACP:malonyl-[acyl-carrier-protein] C-acyltransferase (decarboxylating) (rxn05404_c0), EC 2.3.1.0
   Malonyl-acyl-carrierprotein- + 13-methyl-tetra-decanoyl-ACP → CO2 + ACP + 15-methyl-3-oxo-hexa-decanoyl-ACP  (cytosol)
   Genes: ERUM_RS03115 and fabF [ERUM_RS01195]

86. 15-methyl-3-oxo-hexa-decanoyl-ACP:NADP+ oxidoreductase (rxn05405_c0), EC 1.1.1.0
   NADPH + H+ + 15-methyl-3-oxo-hexa-decanoyl-ACP ⇌ NADP + 15-methyl-3-hydroxy-hexa-decanoyl-ACP  (cytosol)
   Genes: fabG [ERUM_RS02100]